Thiamine metabolism in Enterococcus faecium VAN 332
Subsystem of AGORA2 Enterococcus faecium VAN 332, a genome-scale metabolic model of Enterococcus faecium VAN 332, version 2.01. It holds 5 reactions and 6 genes.

1. hydroxymethylpyrimidine kinase (ATP), EC 2.7.1.49
   4-Amino-5-hydroxymethyl-2-methylpyrimidine + ATP -> 4-Amino-2-methyl-5-phosphomethylpyrimidine + ADP + H+  (cytosol)
   Genes: SKU_RS14040

2. phosphomethylpyrimidine kinase, EC 2.7.4.7
   4-Amino-2-methyl-5-phosphomethylpyrimidine + ATP -> 2-Methyl-4-amino-5-hydroxymethylpyrimidine diphosphate + ADP  (cytosol)
   Genes: 1157468.3.2064_18.peg

3. tRNA uracil 4-sulfurtransferase
   Adenylyl-[ThiS protein] + S-sulfanylcysteine-[IscS protein] + NADPH <-> AMP + HS-[IscS protein] + NADP+ + Thiocarboxy-[ThiS protein]  (cytosol)
   Genes: 1157468.3.2429_15.peg

4. thiazole phosphate synthesis
   ATP + L-cysteine + 1-deoxy-D-xylulose 5-phosphate + L-tyrosine -> 4-Hydroxy-benzyl alcohol + 4-Methyl-5-(2-phosphoethyl)-thiazole + L-alanine + AMP + CO2 + H2O + H+ + Diphosphate  (cytosol)
   Genes: unknown genes and (SKU_RS08620 or SKU_RS15955) and unknown genes

5. Thiamin Pyrophosphokinase (Ec 2.7.6.2)
   ATP + Thiamin -> AMP + H+ + Thiamine diphosphate  (cytosol)
   Genes: SKU_RS16215

Genes: SKU_RS14040, 1157468.3.2064_18.peg, 1157468.3.2429_15.peg, SKU_RS08620, SKU_RS15955, SKU_RS16215